stearate biosynthesis II (bacteria and plants) in an organism or community that the file does not name
Subsystem of output_orthofinder_from_HS (PaulineGHG/aucomana), a genome-scale metabolic model of an organism or community that the file does not name. It holds 4 reactions and 6 genes.

1. long-chain-fatty-acid--CoA ligase
   stearate + CoA + ATP => stearoyl-CoA + AMP + diphosphate  (cytosol)
   Genes: ECIAI1_1874

2. 3-oxo-stearoyl-[acyl-carrier protein] synthase
   a palmitoyl-[acp] + a malonyl-[acp] + H+ => a 3-oxooctadecanoyl-[acp] + CO2 + a soluble [acyl-carrier protein]  (cytosol)
   Genes: (ECIAI1_1130) or (ECIAI1_2400) or (ECIAI1_1126)

3. 3-oxo-stearoyl-[acyl-carrier protein] reductase
   a 3-oxooctadecanoyl-[acp] + NADPH + H+ => a (3R)-3-hydroxyoctadecanoyl-[acp] + NADP+  (cytosol)
   Genes: ECIAI1_1128

4. trans-octadec-2-enoyl-[acyl-carrier-protein] reductase
   a (2E)-octadec-2-enoyl-[acp] + NADH + H+ => a stearoyl-[acp] + NAD+  (cytosol)
   Genes: ECIAI1_1313